One subsystem of Path2Models BMID000000140217, a genome-scale metabolic model of Janthinobacterium sp. (strain Marseille): 11 reactions and 15 genes.
The model assigns no subsystems; reactions are grouped by the KEGG pathway of their KEGG reaction, so a group may be only a fragment of its pathway. Arrows are two-way because the pipeline did not curate directions.

- H2O + Thiamine <=> H(+) + 4-amino-5-hydroxymethyl-2-methylpyrimidine + 5-(2-hydroxyethyl)-4-methylthiazole in the intracellular. Thiamin hydrolase (EC 3.5.99.2), encoded by mma_0874 or mma_0875.
- 4-amino-5-hydroxymethyl-2-methylpyrimidine <=> 5-amino-1-(5-phosphonato-D-ribosyl)imidazol-3-ium in the intracellular. R03472, encoded by mma_0384.
- H(+) + ADP + 4-amino-2-methyl-5-phosphonatomethylpyrimidine(2-) <=> ATP + 4-amino-5-hydroxymethyl-2-methylpyrimidine in the intracellular. ATP:4-amino-5-hydroxymethyl-2-methylpyrimidine 5-phosphotransferase (EC 2.7.1.49), encoded by mma_1216 or mma_2958 or MetaCyc_GJ8U_1239_MONOMER.
- H(+) + ADP + 4-methyl-5-(2-phosphonatooxyethyl)thiazole(2-) <=> ATP + 5-(2-hydroxyethyl)-4-methylthiazole in the intracellular. ATP:4-methyl-5-(2-hydroxyethyl)-thiazole 2-phosphotransferase (EC 2.7.1.50), encoded by MetaCyc_GJ8U_325_MONOMER.
- L-cysteine zwitterion + [Enzyme]-cysteine <=> L-alanine zwitterion + [Enzyme]-S-sulfanylcysteine in the intracellular. L-cysteine:[ThiI] sulfurtransferase (EC 2.8.1.7), encoded by mma_1252 or mma_2535.
- 2-Methyl-4-amino-5-hydroxymethylpyrimidine diphosphate + ADP <=> ATP + 4-amino-2-methyl-5-phosphonatomethylpyrimidine(2-) in the intracellular. ATP:4-amino-2-methyl-5-phosphomethylpyrimidine phosphotransferase (EC 2.7.4.7), encoded by mma_1216 or mma_2958 or MetaCyc_GJ8U_1239_MONOMER or MetaCyc_GJ8U_3003_MONOMER.
- H(+) + 2-Methyl-4-amino-5-hydroxymethylpyrimidine diphosphate + 4-methyl-5-(2-phosphonatooxyethyl)thiazole(2-) <=> diphosphate(3-) + thiamine(1+) monophosphate(2-) in the intracellular. 2-methyl-4-amino-5-hydroxymethylpyrimidine-diphosphate:4-methyl-5-(2-phosphoethyl)-thiazole 2-methyl-4-aminopyridine-5-methenyltransferase (EC 2.5.1.3), encoded by mma_0318 or MetaCyc_GJ8U_325_MONOMER.
- ATP + thiamine(1+) monophosphate(2-) <=> ADP + Thiamine diphosphate in the intracellular. ATP:thiamin-phosphate phosphotransferase (EC 2.7.4.16), encoded by mma_0609 or MetaCyc_GJ8U_625_MONOMER.
- H2O + Thiamine diphosphate <=> H(+) + thiamine(1+) monophosphate(2-) + phosphate in the intracellular. Thiamin diphosphate phosphohydrolase (EC 3.6.1.15), encoded by mma_0609.
- H(+) + pyruvate + D-glyceraldehyde 3-phosphate <=> CO(2) + 1-deoxy-D-xylulose 5-phosphate(2-) in the intracellular. 1-Deoxy-D-xylulose-5-phosphate pyruvate-lyase (carboxylating) (EC 2.2.1.7), encoded by mma_0331 or MetaCyc_GJ8U_338_MONOMER.
- 2-(2-carboxy-4-methylthiazol-5-yl)ethyl phosphate <=> (R,Z)- 2-(2-carboxy-4-methylthiazol-5(2H)-ylidene)ethyl phosphate in the intracellular. 2-(2-carboxy-4-methylthiazol-5-yl)ethyl phosphate isomerase (EC 5.3.99.10), no gene assigned.

Subsystem: Thiamine metabolism